BT (cumbof/muODE): D-galacturonate degradation I
Organism: an organism or community that the file does not name
11 reactions and 6 genes.

reaction | equation | compartment | EC | gene rule | PMID
D-glucuronate aldose-ketose-isomerase | Glucuronate ⇌ D-Fructuronate | cytosol | 5.3.1.12 | CP092641_1_3542 | -
D-glucuronate aldose-ketose-isomerase | beta-D-Glucuronic acid ⇌ D-Fructuronate | cytosol | 5.3.1.12 | CP092641_1_3542 | -
D-altronate hydro-lyase (2-dehydro-3-deoxy-D-gluconate-forming) | D-Altronate → H2O + 2-keto-3-deoxygluconate | cytosol | 4.2.1.7 | CP092641_1_3195 | -
ATP:2-dehydro-3-deoxy-D-gluconate 6-phosphotransferase | ATP + 2-keto-3-deoxygluconate → H+ + ADP + 2-Keto-3-deoxy-6-phosphogluconate | cytosol | 2.7.1.178, 2.7.1.45 | CP092641_1_3197 | -
2-dehydro-3-deoxy-D-gluconate-6-phosphate D-glyceraldehyde-3-phosphate-lyase | 2-Keto-3-deoxy-6-phosphogluconate ⇌ Pyruvate + Glyceraldehyde3-phosphate | cytosol | 4.1.2.55, 4.1.2.14 | - | -
2-dehydro-3-deoxy-D-galactonate-6-phosphate D-glyceraldehyde-3-phosphate-lyase (pyruvate-forming) | 2-Dehydro-3-deoxy-D-galactonate 6-phosphate ⇌ Pyruvate + Glyceraldehyde3-phosphate | cytosol | 4.1.2.55, 4.1.2.14 | - | -
D-4-Hydroxy-2-oxoglutarate glyoxylate-lyase | (2R)-2-hydroxy-4-oxopentanedioate ⇌ Pyruvate + Glyoxalate | cytosol | 4.1.1.112 | CP092641_1_4428 or CP092641_1_4435 | -
ATP:2-dehydro-3-deoxy-D-gluconate 6-phosphotransferase | ATP + 2-keto-3-deoxygluconate → H+ + ADP + 2-Dehydro-3-deoxy-D-galactonate 6-phosphate | cytosol | 2.7.1.178, 2.7.1.45 | CP092641_1_3197 | -
D-Galacturonate aldose-ketose-isomerase | D-Galacturonate ⇌ D-Tagaturonate | cytosol | 5.3.1.12 | CP092641_1_3542 | -
D-Altronate:NAD+ 3-oxidoreductase | NAD + D-Altronate ⇌ H+ + NADH + D-Tagaturonate | cytosol | 1.1.1.58 | CP092641_1_3544 | -
D-Galacturonate aldose-ketose-isomerase | galacturonate ⇌ D-Tagaturonate | cytosol | 5.3.1.12 | CP092641_1_3542 | -